A KEGG organism pathway
Organism: Halorubrum sp. 2020YC2 (Prokaryotes > Archaea > Methanobacteriota > Halorubrum)
Genes are placed on KEGG's reference pathway by orthology. The organism may not use every step.

## Reactions
L-Tyrosine => L-Tyrosyl-tRNA(Tyr). ATP + L-Tyrosine + tRNA(Tyr) <=> AMP + Diphosphate + L-Tyrosyl-tRNA(Tyr) (R02918, EC 6.1.1.1). Catalysed by tyrosyl-tRNA synthetase: KI388_12585.
L-Alanine => L-Alanyl-tRNA. ATP + L-Alanine + tRNA(Ala) <=> AMP + Diphosphate + L-Alanyl-tRNA (R03038, EC 6.1.1.7). Catalysed by alanyl-tRNA synthetase: alaS (KI388_02280), KI388_12165.
L-Arginine => L-Arginyl-tRNA(Arg). ATP + L-Arginine + tRNA(Arg) <=> AMP + Diphosphate + L-Arginyl-tRNA(Arg) (R03646, EC 6.1.1.19). Catalysed by arginyl-tRNA synthetase: KI388_14550.
L-Aspartate => L-Aspartyl-tRNA(Asn). ATP + L-Aspartate + tRNA(Asn) <=> AMP + Diphosphate + L-Aspartyl-tRNA(Asn) (R03647, EC 6.1.1.23). Catalysed by nondiscriminating aspartyl-tRNA synthetase: aspS (KI388_06785).
L-Asparaginyl-tRNA(Asn) => L-Aspartyl-tRNA(Asn). L-Asparaginyl-tRNA(Asn) + L-Glutamate + Orthophosphate + ADP <=> L-Aspartyl-tRNA(Asn) + L-Glutamine + ATP + H2O (R04212, EC 6.3.5.6). Catalysed by aspartyl-tRNA(Asn)/glutamyl-tRNA(Gln) amidotransferase subunit A: gatA (KI388_02950); aspartyl-tRNA(Asn)/glutamyl-tRNA(Gln) amidotransferase subunit B: gatB (KI388_00310); aspartyl-tRNA(Asn)/glutamyl-tRNA(Gln) amidotransferase subunit C: gatC (KI388_02945).
L-Cysteine => L-Cysteinyl-tRNA(Cys). ATP + L-Cysteine + tRNA(Cys) <=> AMP + Diphosphate + L-Cysteinyl-tRNA(Cys) (R03650, EC 6.1.1.16). Catalysed by cysteinyl-tRNA synthetase: cysS (KI388_00595).
Glutaminyl-tRNA => L-Glutamyl-tRNA(Gln). Glutaminyl-tRNA + L-Glutamate + Orthophosphate + ADP <=> L-Glutamyl-tRNA(Gln) + L-Glutamine + ATP + H2O (R03905, EC 6.3.5.7). Catalysed by aspartyl-tRNA(Asn)/glutamyl-tRNA(Gln) amidotransferase subunit A: gatA; aspartyl-tRNA(Asn)/glutamyl-tRNA(Gln) amidotransferase subunit B: gatB; aspartyl-tRNA(Asn)/glutamyl-tRNA(Gln) amidotransferase subunit C: gatC; glutamyl-tRNA(Gln) amidotransferase subunit E: gatE (KI388_06385); glutamyl-tRNA(Gln) amidotransferase subunit D: gatD (KI388_11340).
Glycine => Glycyl-tRNA(Gly). ATP + Glycine + tRNA(Gly) <=> AMP + Diphosphate + Glycyl-tRNA(Gly) (R03654, EC 6.1.1.14). Catalysed by glycyl-tRNA synthetase: glyS (KI388_00285).
L-Histidine => L-Histidyl-tRNA(His). ATP + L-Histidine + tRNA(His) <=> AMP + Diphosphate + L-Histidyl-tRNA(His) (R03655, EC 6.1.1.21). Catalysed by histidyl-tRNA synthetase: hisS (KI388_10740).
L-Isoleucine => L-Isoleucyl-tRNA(Ile). ATP + L-Isoleucine + tRNA(Ile) <=> AMP + Diphosphate + L-Isoleucyl-tRNA(Ile) (R03656, EC 6.1.1.5). Catalysed by isoleucyl-tRNA synthetase: ileS (KI388_02430).
L-Leucine => L-Leucyl-tRNA. ATP + L-Leucine + tRNA(Leu) <=> AMP + Diphosphate + L-Leucyl-tRNA (R03657, EC 6.1.1.4). Catalysed by leucyl-tRNA synthetase: leuS (KI388_14950).
L-Lysine => L-Lysyl-tRNA. ATP + L-Lysine + tRNA(Lys) <=> AMP + Diphosphate + L-Lysyl-tRNA (R03658, EC 6.1.1.6). Catalysed by lysyl-tRNA synthetase, class I: lysS (KI388_11650).
L-Methionine => L-Methionyl-tRNA. ATP + L-Methionine + tRNA(Met) <=> AMP + Diphosphate + L-Methionyl-tRNA (R03659, EC 6.1.1.10). Catalysed by methionyl-tRNA synthetase: metG (KI388_01380).
L-Phenylalanine => L-Phenylalanyl-tRNA(Phe). ATP + L-Phenylalanine + tRNA(Phe) <=> AMP + Diphosphate + L-Phenylalanyl-tRNA(Phe) (R03660, EC 6.1.1.20). Catalysed by phenylalanyl-tRNA synthetase alpha chain: KI388_12645; phenylalanyl-tRNA synthetase beta chain: pheT (KI388_12650).
L-Proline => L-Prolyl-tRNA(Pro). ATP + L-Proline + tRNA(Pro) <=> AMP + Diphosphate + L-Prolyl-tRNA(Pro) (R03661, EC 6.1.1.15). Catalysed by prolyl-tRNA synthetase: proS (KI388_02740).
L-Serine => L-Seryl-tRNA(Ser). ATP + L-Serine + tRNA(Ser) <=> AMP + Diphosphate + L-Seryl-tRNA(Ser) (R03662, EC 6.1.1.11). Catalysed by seryl-tRNA synthetase: serS (KI388_09520).
L-Threonine => L-Threonyl-tRNA(Thr). ATP + L-Threonine + tRNA(Thr) <=> AMP + Diphosphate + L-Threonyl-tRNA(Thr) (R03663, EC 6.1.1.3). Catalysed by threonyl-tRNA synthetase: thrS (KI388_04725).
L-Tryptophan => L-Tryptophanyl-tRNA(Trp). ATP + L-Tryptophan + tRNA(Trp) <=> AMP + Diphosphate + L-Tryptophanyl-tRNA(Trp) (R03664, EC 6.1.1.2). Catalysed by tryptophanyl-tRNA synthetase: KI388_10355.
L-Valine => L-Valyl-tRNA(Val). ATP + L-Valine + tRNA(Val) <=> AMP + Diphosphate + L-Valyl-tRNA(Val) (R03665, EC 6.1.1.9). Catalysed by valyl-tRNA synthetase: KI388_13680.
L-Aspartate => L-Aspartyl-tRNA(Asp). tRNA(Asp) + L-Aspartate + ATP <=> L-Aspartyl-tRNA(Asp) + Diphosphate + AMP (R05577, EC 6.1.1.23). Catalysed by nondiscriminating aspartyl-tRNA synthetase: aspS.
L-Glutamate => L-Glutamyl-tRNA(Glu). tRNA(Glu) + L-Glutamate + ATP <=> L-Glutamyl-tRNA(Glu) + Diphosphate + AMP (R05578, EC 6.1.1.17). Catalysed by glutamyl-tRNA synthetase: KI388_11480.
L-Serine => L-Seryl-tRNA(Sec). ATP + L-Serine + tRNA(Sec) <=> AMP + Diphosphate + L-Seryl-tRNA(Sec) (R08218, EC 6.1.1.11). Catalysed by seryl-tRNA synthetase: serS.

## Other genes on the map
KI388_02565: tRNA-Ala [K14218]
KI388_06635: tRNA-Ala [K14218]
KI388_08510: tRNA-Ala [K14218]
KI388_13705: tRNA-Ala [K14218]
KI388_14780: tRNA-Ala [K14218]
KI388_04745: tRNA-Arg [K14219]
KI388_05715: tRNA-Arg [K14219]
KI388_07940: tRNA-Arg [K14219]
KI388_12890: tRNA-Arg [K14219]
KI388_14130: tRNA-Arg [K14219]
KI388_00660: tRNA-Asn [K14220]
KI388_14155: tRNA-Asp [K14221]
KI388_14160: tRNA-Asp [K14221]
KI388_13720: tRNA-Cys [K14222]
KI388_01125: tRNA-Gln [K14223]
KI388_13475: tRNA-Gln [K14223]
KI388_06710: tRNA-Glu [K14224]
KI388_10815: tRNA-Glu [K14224]
KI388_02895: tRNA-Gly [K14225]
KI388_06750: tRNA-Gly [K14225]
KI388_10085: tRNA-Gly [K14225]
KI388_12285: tRNA-Gly [K14225]
KI388_08555: tRNA-His [K14226]
KI388_06280: tRNA-Ile [K14227]
KI388_02795: tRNA-Leu [K14228]
KI388_06390: tRNA-Leu [K14228]
KI388_08730: tRNA-Leu [K14228]
KI388_09685: tRNA-Leu [K14228]
KI388_12550: tRNA-Leu [K14228]
KI388_04705: tRNA-Lys [K14229]
KI388_13270: tRNA-Lys [K14229]
KI388_00665: tRNA-Ile [K14230]
KI388_03235: tRNA-Met [K14230]
KI388_10265: tRNA-Met [K14230]
KI388_13910: tRNA-Phe [K14231]
KI388_08090: tRNA-Pro [K14232]
KI388_08675: tRNA-Pro [K14232]
KI388_13940: tRNA-Pro [K14232]
KI388_00295: tRNA-Ser [K14233]
KI388_00520: tRNA-Ser [K14233]
KI388_04045: tRNA-Ser [K14233]
KI388_08705: tRNA-Ser [K14233]
KI388_02715: tRNA-Thr [K14234]
KI388_07015: tRNA-Thr [K14234]
KI388_10070: tRNA-Thr [K14234]
KI388_03435: tRNA-Trp [K14235]
KI388_06920: tRNA-Tyr [K14236]
KI388_08205: tRNA-Val [K14237]
KI388_09125: tRNA-Val [K14237]
KI388_11770: tRNA-Val [K14237]

This pathway is Aminoacyl-tRNA biosynthesis - Halorubrum sp. 2020YC2.
KEGG pathway hazz00970
Class: Genetic Information Processing > Translation
